Cardiolipin Biosynthesis CL(10:0/i-19:0/i-19:0/a-21:0) (SMP0182254, PW183946)

Organism: Homo sapiens
Category: Metabolite Pathway / Metabolic

Summary
Cardiolipin (CL) is an important component of the inner mitochondrial membrane where it constitutes about 20% of the total lipid composition. It is essential for the optimal function of numerous enzymes that are involved in mitochondrial energy metabolism (Wikipedia). Cardiolipin biosynthesis occurs mainly in the mitochondria, but there also exists an alternative synthesis route for CDP-diacylglycerol that takes place in the endoplasmic reticulum. This second route may supplement this pathway. All membrane-localized enzymes are coloured dark green in the image. First, dihydroxyacetone phosphate (or glycerone phosphate) from glycolysis is used by the cytosolic enzyme glycerol-3-phosphate dehydrogenase [NAD(+)] to synthesize sn-glycerol 3-phosphate. Second, the mitochondrial outer membrane enzyme glycerol-3-phosphate acyltransferase esterifies an acyl-group to the sn-1 position of sn-glycerol 3-phosphate to form 1-acyl-sn-glycerol 3-phosphate (lysophosphatidic acid or LPA). Third, the enzyme 1-acyl-sn-glycerol-3-phosphate acyltransferase converts LPA into phosphatidic acid (PA or 1,2-diacyl-sn-glycerol 3-phosphate) by esterifying an acyl-group to the sn-2 position of the glycerol backbone. PA is then transferred to the inner mitochondrial membrane to continue cardiolipin synthesis. Fourth, magnesium-dependent phosphatidate cytidylyltransferase catalyzes the conversion of PA into CDP-diacylglycerol. Fifth, CDP-diacylglycerol--glycerol-3-phosphate 3-phosphatidyltransferase synthesizes phosphatidylglycerophosphate (PGP). Sixth, phosphatidylglycerophosphatase and protein-tyrosine phosphatase dephosphorylates PGP to form phosphatidylglycerol (PG). Last, cardiolipin synthase catalyzes the synthesis of cardiolipin by transferring a phosphatidyl group from a second CDP-diacylglycerol to PG. It requires a divalent metal cation cofactor.

Reactions among these elements
1. Dihydroxyacetone phosphate + NADH => Glycerol 3-phosphate + NAD; catalyst: Glycerol-3-phosphate dehydrogenase [NAD(+)], cytoplasmic (GPD1)
2. Decanoyl-CoA + Glycerol 3-phosphate => Coenzyme A + LysoPA(10:0/0:0); catalyst: Glycerol-3-phosphate acyltransferase (GPAM), glycerol-3-phosphate acyltransferase
3. LysoPA(10:0/0:0) + Isononadecanoyl-CoA => Coenzyme A + PA(10:0/i-19:0); catalyst: 1-Acyl-sn-glycerol-3-phosphate acyltransferase epsilon

Proteins
Glycerol-3-phosphate dehydrogenase [NAD(+)], cytoplasmic (GPD1, P21695); 1-Acyl-sn-glycerol-3-phosphate acyltransferase epsilon (AGPAT5, Q9NUQ2); Phosphatidate cytidylyltransferase 2 (CDS2, O95674); CDP-diacylglycerol--glycerol-3-phosphate 3-phosphatidyltransferase, mitochondrial (PGS1, Q32NB8); Phosphatidylglycerophosphatase and protein-tyrosine phosphatase 1 (PTPMT1, Q8WUK0); Cardiolipin synthase (CRLS1, Q9UJA2); Glycerol-3-phosphate acyltransferase

Genes in the diagram
GPAM

Metabolites
CDP-DG(i-19:0/a-21:0); Coenzyme A; Cytidine monophosphate; Cytidine triphosphate; Decanoyl-CoA; Dihydroxyacetone phosphate; Glycerol 3-phosphate; Hydrogen Ion; Isononadecanoyl-CoA; LysoPA(10:0/0:0); NAD; NADH; PA(10:0/i-19:0); PG(16:0/16:0); PGP(10:0/i-19:0); Phosphate; Pyrophosphate; Water

References
PMID 16678169, PMID 21173190, PMID 22409430, PMID 18238778, PMID 16460752, PMID 24549054, PMID 7772607, PMID 14702039, PMID 17974005